Generic genome-scale metabolic model of Homo sapiens (QuantitativeBiology/ai-hackathon-humangem): Transport reactions (part 18 of 22)
Organism: Homo sapiens
4018 reactions and 538 genes.

3106. Transport of HisArgCys, Extracellular
   H+ [extracellular] + Histidyl-Arginyl-Cysteine [extracellular] <=> H+ [cytosol] + Histidyl-Arginyl-Cysteine [cytosol]
   Genes: SLC15A1 or SLC15A2

3107. Transport of HisArgSer, Extracellular
   H+ [extracellular] + Histidyl-Arginyl-Serine [extracellular] <=> H+ [cytosol] + Histidyl-Arginyl-Serine [cytosol]
   Genes: SLC15A1 or SLC15A2

3108. Transport of HisAsp, Extracellular
   H+ [extracellular] + Histidyl-Aspartate [extracellular] <=> H+ [cytosol] + Histidyl-Aspartate [cytosol]
   Genes: SLC15A1 or SLC15A2

3109. Transport of HisCysCys, Extracellular
   H+ [extracellular] + Histidyl-Cystyl-Cysteine [extracellular] <=> H+ [cytosol] + Histidyl-Cystyl-Cysteine [cytosol]
   Genes: SLC15A1 or SLC15A2

3110. Transport of HisGlnAla, Extracellular
   H+ [extracellular] + Histidyl-Glutaminyl-Alanine [extracellular] <=> H+ [cytosol] + Histidyl-Glutaminyl-Alanine [cytosol]
   Genes: SLC15A1 or SLC15A2

3111. Transport of HisGlu, Extracellular
   H+ [extracellular] + Histidyl-Glutamate [extracellular] <=> H+ [cytosol] + Histidyl-Glutamate [cytosol]
   Genes: SLC15A1 or SLC15A2

3112. Transport of HisGluGln, Extracellular
   H+ [extracellular] + Histidyl-Glutamyl-Glutamine [extracellular] <=> H+ [cytosol] + Histidyl-Glutamyl-Glutamine [cytosol]
   Genes: SLC15A1 or SLC15A2

3113. Transport of HisGlyLys, Extracellular
   H+ [extracellular] + Histidyl-Glycyl-Lysine [extracellular] <=> H+ [cytosol] + Histidyl-Glycyl-Lysine [cytosol]
   Genes: SLC15A1 or SLC15A2

3114. Transport of HisHisLys, Extracellular
   H+ [extracellular] + Histidyl-Histidyl-Lysine [extracellular] <=> H+ [cytosol] + Histidyl-Histidyl-Lysine [cytosol]
   Genes: SLC15A1 or SLC15A2

3115. Transport of HisLysAla, Extracellular
   H+ [extracellular] + Histidyl-Lysyl-Alanine [extracellular] <=> H+ [cytosol] + Histidyl-Lysyl-Alanine [cytosol]
   Genes: SLC15A1 or SLC15A2

3116. Transport of HisLysGlu, Extracellular
   H+ [extracellular] + Histidyl-Lysyl-Glutamate [extracellular] <=> H+ [cytosol] + Histidyl-Lysyl-Glutamate [cytosol]
   Genes: SLC15A1 or SLC15A2

3117. Transport of HisLysIle, Extracellular
   H+ [extracellular] + Histidyl-Lysyl-Isoleucine [extracellular] <=> H+ [cytosol] + Histidyl-Lysyl-Isoleucine [cytosol]
   Genes: SLC15A1 or SLC15A2

3118. Transport of HisLysThr, Extracellular
   H+ [extracellular] + Histidyl-Lysyl-Threonine [extracellular] <=> H+ [cytosol] + Histidyl-Lysyl-Threonine [cytosol]
   Genes: SLC15A1 or SLC15A2

3119. Transport of HisLysVal, Extracellular
   H+ [extracellular] + Histidyl-Lysyl-Valine [extracellular] <=> H+ [cytosol] + Histidyl-Lysyl-Valine [cytosol]
   Genes: SLC15A1 or SLC15A2

3120. Transport of HisMet, Extracellular
   H+ [extracellular] + Histidyl-Methionine [extracellular] <=> H+ [cytosol] + Histidyl-Methionine [cytosol]
   Genes: SLC15A1 or SLC15A2

3121. Transport of HisMetGln, Extracellular
   H+ [extracellular] + Histidyl-Methionyl-Glutamine [extracellular] <=> H+ [cytosol] + Histidyl-Methionyl-Glutamine [cytosol]
   Genes: SLC15A1 or SLC15A2

3122. Transport of HisPheArg, Extracellular
   H+ [extracellular] + Histidyl-Phenylalanyl-Arginine [extracellular] <=> H+ [cytosol] + Histidyl-Phenylalanyl-Arginine [cytosol]
   Genes: SLC15A1 or SLC15A2

3123. Transport of HisProLys, Extracellular
   H+ [extracellular] + Histidyl-Prolyl-Lysine [extracellular] <=> H+ [cytosol] + Histidyl-Prolyl-Lysine [cytosol]
   Genes: SLC15A1 or SLC15A2

3124. Transport of HisTrpHis, Extracellular
   H+ [extracellular] + Histidyl-Tryptophanyl-Histidine [extracellular] <=> H+ [cytosol] + Histidyl-Tryptophanyl-Histidine [cytosol]
   Genes: SLC15A1 or SLC15A2

3125. Transport of IleArgIle, Extracellular
   H+ [extracellular] + Isoleucyl-Arginyl-Isoleucine [extracellular] <=> H+ [cytosol] + Isoleucyl-Arginyl-Isoleucine [cytosol]
   Genes: SLC15A1 or SLC15A2

3126. Transport of IleAsnHis, Extracellular
   H+ [extracellular] + Isoleucyl-Asparaginyl-Histidine [extracellular] <=> H+ [cytosol] + Isoleucyl-Asparaginyl-Histidine [cytosol]
   Genes: SLC15A1 or SLC15A2

3127. Transport of IleAsp, Extracellular
   H+ [extracellular] + Isolecyl-Aspartate [extracellular] <=> H+ [cytosol] + Isolecyl-Aspartate [cytosol]
   Genes: SLC15A1 or SLC15A2

3128. Transport of IleGlnGlu, Extracellular
   H+ [extracellular] + Isolecyl-Glutaminyl-Glutamate [extracellular] <=> H+ [cytosol] + Isolecyl-Glutaminyl-Glutamate [cytosol]
   Genes: SLC15A1 or SLC15A2

3129. Transport of IleGlyArg, Extracellular
   H+ [extracellular] + Isolecyl-Glycyl-Arginine [extracellular] <=> H+ [cytosol] + Isolecyl-Glycyl-Arginine [cytosol]
   Genes: SLC15A1 or SLC15A2

3130. Transport of IleProLys, Extracellular
   H+ [extracellular] + Isolecyl-Prolyl-Lysine [extracellular] <=> H+ [cytosol] + Isolecyl-Prolyl-Lysine [cytosol]
   Genes: SLC15A1 or SLC15A2

3131. Transport of IleSerArg, Extracellular
   H+ [extracellular] + Isolecyl-Seryl-Arginine [extracellular] <=> H+ [cytosol] + Isolecyl-Seryl-Arginine [cytosol]
   Genes: SLC15A1 or SLC15A2

3132. Transport of IleTrpTyr, Extracellular
   H+ [extracellular] + Isolecyl-Tryptophanyl-Tyrosine [extracellular] <=> H+ [cytosol] + Isolecyl-Tryptophanyl-Tyrosine [cytosol]
   Genes: SLC15A1 or SLC15A2

3133. Transport of LeuAlaArg, Extracellular
   H+ [extracellular] + Leucyl-Alanyl-Arginine [extracellular] <=> H+ [cytosol] + Leucyl-Alanyl-Arginine [cytosol]
   Genes: SLC15A1 or SLC15A2

3134. Transport of LeuAsnAsp, Extracellular
   H+ [extracellular] + Leucyl-Asparaginyl-Aspartate [extracellular] <=> H+ [cytosol] + Leucyl-Asparaginyl-Aspartate [cytosol]
   Genes: SLC15A1 or SLC15A2

3135. Transport of LeuAspLys, Extracellular
   H+ [extracellular] + Leucyl-Aspartyl-Lysine [extracellular] <=> H+ [cytosol] + Leucyl-Aspartyl-Lysine [cytosol]
   Genes: SLC15A1 or SLC15A2

3136. Transport of LeuLeuTrp, Extracellular
   H+ [extracellular] + Leucyl-Leucyl-Tryptophan [extracellular] <=> H+ [cytosol] + Leucyl-Leucyl-Tryptophan [cytosol]
   Genes: SLC15A1 or SLC15A2

3137. Transport of LeuPro, Extracellular
   H+ [extracellular] + Leucyl-Proline [extracellular] <=> H+ [cytosol] + Leucyl-Proline [cytosol]
   Genes: SLC15A1 or SLC15A2

3138. Transport of LeuProArg, Extracellular
   H+ [extracellular] + Leucyl-Prolyl-Arginine [extracellular] <=> H+ [cytosol] + Leucyl-Prolyl-Arginine [cytosol]
   Genes: SLC15A1 or SLC15A2

3139. Transport of LeuSerTrp, Extracellular
   H+ [extracellular] + Leucyl-Seryl-Tryptophan [extracellular] <=> H+ [cytosol] + Leucyl-Seryl-Tryptophan [cytosol]
   Genes: SLC15A1 or SLC15A2

3140. Transport of LeuTrp, Extracellular
   H+ [extracellular] + Leucyl-Tryptophan [extracellular] <=> H+ [cytosol] + Leucyl-Tryptophan [cytosol]
   Genes: SLC15A1 or SLC15A2

3141. Transport of LeuTrpArg, Extracellular
   H+ [extracellular] + Leucyl-Tryptophanyl-Arginine [extracellular] <=> H+ [cytosol] + Leucyl-Tryptophanyl-Arginine [cytosol]
   Genes: SLC15A1 or SLC15A2

3142. Transport of Leutyrtyr, Extracellular
   H+ [extracellular] + Leucyl-Tyrosyl-Tyrosine [extracellular] <=> H+ [cytosol] + Leucyl-Tyrosyl-Tyrosine [cytosol]
   Genes: SLC15A1 or SLC15A2

3143. Transport of LeuVal, Extracellular
   H+ [extracellular] + Leucyl-Valine [extracellular] <=> H+ [cytosol] + Leucyl-Valine [cytosol]
   Genes: SLC15A1 or SLC15A2

3144. Transport of LysArgLeu, Extracellular
   H+ [extracellular] + Lysyl-Arginyl-Leucine [extracellular] <=> H+ [cytosol] + Lysyl-Arginyl-Leucine [cytosol]
   Genes: SLC15A1 or SLC15A2

3145. Transport of LysCysHis, Extracellular
   H+ [extracellular] + Lysyl-Cysteinyl-Histidine [extracellular] <=> H+ [cytosol] + Lysyl-Cysteinyl-Histidine [cytosol]
   Genes: SLC15A1 or SLC15A2

3146. Transport of LysGlnPhe, Extracellular
   H+ [extracellular] + Lysyl-Glutaminyl-Phenylalanine [extracellular] <=> H+ [cytosol] + Lysyl-Glutaminyl-Phenylalanine [cytosol]
   Genes: SLC15A1 or SLC15A2

3147. Transport of LysGluGlu, Extracellular
   H+ [extracellular] + Lysyl-Glutamyl-Glutamate [extracellular] <=> H+ [cytosol] + Lysyl-Glutamyl-Glutamate [cytosol]
   Genes: SLC15A1 or SLC15A2

3148. Transport of LysLysLys, Extracellular
   H+ [extracellular] + Lysyl-Lysyl-Lysine [extracellular] <=> H+ [cytosol] + Lysyl-Lysyl-Lysine [cytosol]
   Genes: SLC15A1 or SLC15A2

3149. Transport of LysPheIle, Extracellular
   H+ [extracellular] + Lysyl-Phenylalanyl-Isoleucine [extracellular] <=> H+ [cytosol] + Lysyl-Phenylalanyl-Isoleucine [cytosol]
   Genes: SLC15A1 or SLC15A2

3150. Transport of LysTrpArg, Extracellular
   H+ [extracellular] + Lysyl-Tryptophanyl-Arginine [extracellular] <=> H+ [cytosol] + Lysyl-Tryptophanyl-Arginine [cytosol]
   Genes: SLC15A1 or SLC15A2

3151. Transport of LysTyrIle, Extracellular
   H+ [extracellular] + Lysyl-Tyrosyl-Isoleucine [extracellular] <=> H+ [cytosol] + Lysyl-Tyrosyl-Isoleucine [cytosol]
   Genes: SLC15A1 or SLC15A2

3152. Transport of LysValPhe, Extracellular
   H+ [extracellular] + Lysyl-Valyl-Phenylalanine [extracellular] <=> H+ [cytosol] + Lysyl-Valyl-Phenylalanine [cytosol]
   Genes: SLC15A1 or SLC15A2

3153. Transport of LysValTrp, Extracellular
   H+ [extracellular] + Lysyl-Valyl-Tryptophan [extracellular] <=> H+ [cytosol] + Lysyl-Valyl-Tryptophan [cytosol]
   Genes: SLC15A1 or SLC15A2

3154. Transport of MetArgLeu, Extracellular
   H+ [extracellular] + Methionyl-Arginyl-Leucine [extracellular] <=> H+ [cytosol] + Methionyl-Arginyl-Leucine [cytosol]
   Genes: SLC15A1 or SLC15A2

3155. Transport of MetAsnTyr, Extracellular
   H+ [extracellular] + Methionyl-Asparaginyl-Tyrosine [extracellular] <=> H+ [cytosol] + Methionyl-Asparaginyl-Tyrosine [cytosol]
   Genes: SLC15A1 or SLC15A2

3156. Transport of MetGlnTyr, Extracellular
   H+ [extracellular] + Methionyl-Glutaminyl-Tyrosine [extracellular] <=> H+ [cytosol] + Methionyl-Glutaminyl-Tyrosine [cytosol]
   Genes: SLC15A1 or SLC15A2

3157. Transport of MetGlyArg, Extracellular
   H+ [extracellular] + Methionyl-Glycyl-Arginine [extracellular] <=> H+ [cytosol] + Methionyl-Glycyl-Arginine [cytosol]
   Genes: SLC15A1 or SLC15A2

3158. Transport of MetHisLys, Extracellular
   H+ [extracellular] + Methionyl-Histidyl-Lysine [extracellular] <=> H+ [cytosol] + Methionyl-Histidyl-Lysine [cytosol]
   Genes: SLC15A1 or SLC15A2

3159. Transport of MetMetIle, Extracellular
   H+ [extracellular] + Methionyl-Methionyl-Isoleucine [extracellular] <=> H+ [cytosol] + Methionyl-Methionyl-Isoleucine [cytosol]
   Genes: SLC15A1 or SLC15A2

3160. Transport of MetPheArg, Extracellular
   H+ [extracellular] + Methionyl-Phenylalanyl-Arginine [extracellular] <=> H+ [cytosol] + Methionyl-Phenylalanyl-Arginine [cytosol]
   Genes: SLC15A1 or SLC15A2

3161. Transport of MetTrpPhe, Extracellular
   H+ [extracellular] + Methionyl-Tryptophanyl-Phenylalanine [extracellular] <=> H+ [cytosol] + Methionyl-Tryptophanyl-Phenylalanine [cytosol]
   Genes: SLC15A1 or SLC15A2

3162. Transport of PheAsnMet, Extracellular
   H+ [extracellular] + Phenylalanyl-Asparaginyl-Methionine [extracellular] <=> H+ [cytosol] + Phenylalanyl-Asparaginyl-Methionine [cytosol]
   Genes: SLC15A1 or SLC15A2

3163. Transport of PheAsp, Extracellular
   H+ [extracellular] + Phenylalanyl-Aspartate [extracellular] <=> H+ [cytosol] + Phenylalanyl-Aspartate [cytosol]
   Genes: SLC15A1 or SLC15A2

3164. Transport of PheGlnPhe, Extracellular
   H+ [extracellular] + Phenylalanyl-Glutaminyl-Phenylalanine [extracellular] <=> H+ [cytosol] + Phenylalanyl-Glutaminyl-Phenylalanine [cytosol]
   Genes: SLC15A1 or SLC15A2

3165. Transport of PheLeu, Extracellular
   H+ [extracellular] + Phenylalanyl-Leucine [extracellular] <=> H+ [cytosol] + Phenylalanyl-Leucine [cytosol]
   Genes: SLC15A1 or SLC15A2

3166. Transport of PheLeuAsp, Extracellular
   H+ [extracellular] + Phenylalanyl-Leucyl-Aspartate [extracellular] <=> H+ [cytosol] + Phenylalanyl-Leucyl-Aspartate [cytosol]
   Genes: SLC15A1 or SLC15A2

3167. Transport of PheLeuHis, Extracellular
   H+ [extracellular] + Phenylalanyl-Leucyl-Histidine [extracellular] <=> H+ [cytosol] + Phenylalanyl-Leucyl-Histidine [cytosol]
   Genes: SLC15A1 or SLC15A2

3168. Transport of PheLysAla, Extracellular
   H+ [extracellular] + Phenylalanyl-Lysyl-Alanine [extracellular] <=> H+ [cytosol] + Phenylalanyl-Lysyl-Alanine [cytosol]
   Genes: SLC15A1 or SLC15A2

3169. Transport of PheLysPro, Extracellular
   H+ [extracellular] + Phenylalanyl-Lysyl-Proline [extracellular] <=> H+ [cytosol] + Phenylalanyl-Lysyl-Proline [cytosol]
   Genes: SLC15A1 or SLC15A2

3170. Transport of PhePhe, Extracellular
   H+ [extracellular] + Phenylalanyl-Phenylalanine [extracellular] <=> H+ [cytosol] + Phenylalanyl-Phenylalanine [cytosol]
   Genes: SLC15A1 or SLC15A2

3171. Transport of PhePheAsn, Extracellular
   H+ [extracellular] + Phenylalanyl-Phenylalaninyl-Asparagine [extracellular] <=> H+ [cytosol] + Phenylalanyl-Phenylalaninyl-Asparagine [cytosol]
   Genes: SLC15A1 or SLC15A2

3172. Transport of PhePheThr, Extracellular
   H+ [extracellular] + Phenylalanyl-Phenylalaninyl-Threonine [extracellular] <=> H+ [cytosol] + Phenylalanyl-Phenylalaninyl-Threonine [cytosol]
   Genes: SLC15A1 or SLC15A2

3173. Transport of PheProArg, Extracellular
   H+ [extracellular] + Phenylalanyl-Prolyl-Arginine [extracellular] <=> H+ [cytosol] + Phenylalanyl-Prolyl-Arginine [cytosol]
   Genes: SLC15A1 or SLC15A2

3174. Transport of PheSerTrp, Extracellular
   H+ [extracellular] + Phenylalanyl-Seryl-Tryptophan [extracellular] <=> H+ [cytosol] + Phenylalanyl-Seryl-Tryptophan [cytosol]
   Genes: SLC15A1 or SLC15A2

3175. Transport of PheThrLys, Extracellular
   H+ [extracellular] + Phenylalanyl-Threonyl-Lysine [extracellular] <=> H+ [cytosol] + Phenylalanyl-Threonyl-Lysine [cytosol]
   Genes: SLC15A1 or SLC15A2

3176. Transport of PheTrpLeu, Extracellular
   H+ [extracellular] + Phenylalanyl-Tryptophanyl-Leucine [extracellular] <=> H+ [cytosol] + Phenylalanyl-Tryptophanyl-Leucine [cytosol]
   Genes: SLC15A1 or SLC15A2

3177. Transport of Phetyr, Extracellular
   H+ [extracellular] + Phenylalanyl-Tyrosine [extracellular] <=> H+ [cytosol] + Phenylalanyl-Tyrosine [cytosol]
   Genes: SLC15A1 or SLC15A2

3178. Transport of PheTyrGln, Extracellular
   H+ [extracellular] + Phenylalanyl-Tyrosinyl-Glutamine [extracellular] <=> H+ [cytosol] + Phenylalanyl-Tyrosinyl-Glutamine [cytosol]
   Genes: SLC15A1 or SLC15A2

3179. Transport of PheTyrLys, Extracellular
   H+ [extracellular] + Phenylalanyl-Tyrosinyl-Lysine [extracellular] <=> H+ [cytosol] + Phenylalanyl-Tyrosinyl-Lysine [cytosol]
   Genes: SLC15A1 or SLC15A2

3180. Transport of ProArgAsp, Extracellular
   H+ [extracellular] + Prolyl-Arginyl-Aspartate [extracellular] <=> H+ [cytosol] + Prolyl-Arginyl-Aspartate [cytosol]
   Genes: SLC15A1 or SLC15A2

3181. Transport of ProArgCys, Extracellular
   H+ [extracellular] + Prolyl-Arginyl-Cysteine [extracellular] <=> H+ [cytosol] + Prolyl-Arginyl-Cysteine [cytosol]
   Genes: SLC15A1 or SLC15A2

3182. Transport of ProAsnCys, Extracellular
   H+ [extracellular] + Prolyl-Asparaginyl-Cysteine [extracellular] <=> H+ [cytosol] + Prolyl-Asparaginyl-Cysteine [cytosol]
   Genes: SLC15A1 or SLC15A2

3183. Transport of ProCys, Extracellular
   H+ [extracellular] + Prolyl-Cysteine [extracellular] <=> H+ [cytosol] + Prolyl-Cysteine [cytosol]
   Genes: SLC15A1 or SLC15A2

3184. Transport of ProGlnPro, Extracellular
   H+ [extracellular] + Prolyl-Glutaminyl-Proline [extracellular] <=> H+ [cytosol] + Prolyl-Glutaminyl-Proline [cytosol]
   Genes: SLC15A1 or SLC15A2

3185. Transport of ProGluLys, Extracellular
   H+ [extracellular] + Prolyl-Glutamatsyl-Lysine [extracellular] <=> H+ [cytosol] + Prolyl-Glutamatsyl-Lysine [cytosol]
   Genes: SLC15A1 or SLC15A2

3186. Transport of ProHis, Extracellular
   H+ [extracellular] + Prolyl-Histidine [extracellular] <=> H+ [cytosol] + Prolyl-Histidine [cytosol]
   Genes: SLC15A1 or SLC15A2

3187. Transport of ProHisTyr, Extracellular
   H+ [extracellular] + Prolyl-Histidyl-Tyrosine [extracellular] <=> H+ [cytosol] + Prolyl-Histidyl-Tyrosine [cytosol]
   Genes: SLC15A1 or SLC15A2

3188. Transport of ProLeuArg, Extracellular
   H+ [extracellular] + Prolyl-Leucyl-Arginine [extracellular] <=> H+ [cytosol] + Prolyl-Leucyl-Arginine [cytosol]
   Genes: SLC15A1 or SLC15A2

3189. Transport of ProLysPro, Extracellular
   H+ [extracellular] + Prolyl-Lysyl-Proline [extracellular] <=> H+ [cytosol] + Prolyl-Lysyl-Proline [cytosol]
   Genes: SLC15A1 or SLC15A2

3190. Transport of ProPhe, Extracellular
   H+ [extracellular] + Prolyl-Phenylalanine [extracellular] <=> H+ [cytosol] + Prolyl-Phenylalanine [cytosol]
   Genes: SLC15A1 or SLC15A2

3191. Transport of ProProArg, Extracellular
   H+ [extracellular] + Prolyl-Prolyl-Arginine [extracellular] <=> H+ [cytosol] + Prolyl-Prolyl-Arginine [cytosol]
   Genes: SLC15A1 or SLC15A2

3192. Transport of ProProPro, Extracellular
   H+ [extracellular] + Prolyl-Prolyl-Proline [extracellular] <=> H+ [cytosol] + Prolyl-Prolyl-Proline [cytosol]
   Genes: SLC15A1 or SLC15A2

3193. Transport of ProTrpLys, Extracellular
   H+ [extracellular] + Prolyl-Tryptophanyl-Lysine [extracellular] <=> H+ [cytosol] + Prolyl-Tryptophanyl-Lysine [cytosol]
   Genes: SLC15A1 or SLC15A2

3194. Transport of ProTrpThr, Extracellular
   H+ [extracellular] + Prolyl-Tryptophanyl-Threonine [extracellular] <=> H+ [cytosol] + Prolyl-Tryptophanyl-Threonine [cytosol]
   Genes: SLC15A1 or SLC15A2

3195. Transport of ProValGln, Extracellular
   H+ [extracellular] + Prolyl-Valyl-Glutamine [extracellular] <=> H+ [cytosol] + Prolyl-Valyl-Glutamine [cytosol]
   Genes: SLC15A1 or SLC15A2

3196. Transport of SerArgAla, Extracellular
   H+ [extracellular] + Seryl-Arginyl-Alanine [extracellular] <=> H+ [cytosol] + Seryl-Arginyl-Alanine [cytosol]
   Genes: SLC15A1 or SLC15A2

3197. Transport of SerArgTrp, Extracellular
   H+ [extracellular] + Seryl-Arginyl-Tryptophan [extracellular] <=> H+ [cytosol] + Seryl-Arginyl-Tryptophan [cytosol]
   Genes: SLC15A1 or SLC15A2

3198. Transport of SerCysArg, Extracellular
   H+ [extracellular] + Seryl-Cysteinyl-Arginine [extracellular] <=> H+ [cytosol] + Seryl-Cysteinyl-Arginine [cytosol]
   Genes: SLC15A1 or SLC15A2

3199. Transport of SerGlyGlu, Extracellular
   H+ [extracellular] + Seryl-Glycyl-Glutamate [extracellular] <=> H+ [cytosol] + Seryl-Glycyl-Glutamate [cytosol]
   Genes: SLC15A1 or SLC15A2

3200. Transport of SerLysHis, Extracellular
   H+ [extracellular] + Seryl-Lysyl-Histidine [extracellular] <=> H+ [cytosol] + Seryl-Lysyl-Histidine [cytosol]
   Genes: SLC15A1 or SLC15A2

3201. Transport of SerPheLys, Extracellular
   H+ [extracellular] + Seryl-Phenylalanyl-Lysine [extracellular] <=> H+ [cytosol] + Seryl-Phenylalanyl-Lysine [cytosol]
   Genes: SLC15A1 or SLC15A2

3202. Transport of SerTrpHis, Extracellular
   H+ [extracellular] + Seryl-Tryptophanyl-Histidine [extracellular] <=> H+ [cytosol] + Seryl-Tryptophanyl-Histidine [cytosol]
   Genes: SLC15A1 or SLC15A2

3203. Transport of ThrArgTyr, Extracellular
   H+ [extracellular] + Threonyl-Arginyl-Tyrosine [extracellular] <=> H+ [cytosol] + Threonyl-Arginyl-Tyrosine [cytosol]
   Genes: SLC15A1 or SLC15A2

3204. Transport of ThrAsnTyr, Extracellular
   H+ [extracellular] + Threonyl-Asparaginyl-Tyrosine [extracellular] <=> H+ [cytosol] + Threonyl-Asparaginyl-Tyrosine [cytosol]
   Genes: SLC15A1 or SLC15A2

3205. Transport of ThrGlnGlu, Extracellular
   H+ [extracellular] + Threonyl-Glutaminyl-Glutamate [extracellular] <=> H+ [cytosol] + Threonyl-Glutaminyl-Glutamate [cytosol]
   Genes: SLC15A1 or SLC15A2

3206. Transport of ThrGlnTyr, Extracellular
   H+ [extracellular] + Threonyl-Glutaminyl-Tyrosine [extracellular] <=> H+ [cytosol] + Threonyl-Glutaminyl-Tyrosine [cytosol]
   Genes: SLC15A1 or SLC15A2

3207. Transport of ThrHisHis, Extracellular
   H+ [extracellular] + Threonyl-Histidinyl-Histidine [extracellular] <=> H+ [cytosol] + Threonyl-Histidinyl-Histidine [cytosol]
   Genes: SLC15A1 or SLC15A2

3208. Transport of ThrIleArg, Extracellular
   H+ [extracellular] + Threonyl-Isoleucyl-Arginine [extracellular] <=> H+ [cytosol] + Threonyl-Isoleucyl-Arginine [cytosol]
   Genes: SLC15A1 or SLC15A2

3209. Transport of ThrMetArg, Extracellular
   H+ [extracellular] + Threonyl-Methionyl-Arginine [extracellular] <=> H+ [cytosol] + Threonyl-Methionyl-Arginine [cytosol]
   Genes: SLC15A1 or SLC15A2

3210. Transport of ThrPheArg, Extracellular
   H+ [extracellular] + Threonyl-Phenylalanyl-Arginine [extracellular] <=> H+ [cytosol] + Threonyl-Phenylalanyl-Arginine [cytosol]
   Genes: SLC15A1 or SLC15A2

3211. Transport of ThrSerArg, Extracellular
   H+ [extracellular] + Threonyl-Seryl-Arginine [extracellular] <=> H+ [cytosol] + Threonyl-Seryl-Arginine [cytosol]
   Genes: SLC15A1 or SLC15A2

3212. Transport of ThrThrArg, Extracellular
   H+ [extracellular] + Threonyl-Threonyl-Arginine [extracellular] <=> H+ [cytosol] + Threonyl-Threonyl-Arginine [cytosol]
   Genes: SLC15A1 or SLC15A2

3213. Transport of ThrTyrMet, Extracellular
   H+ [extracellular] + Threonyl-Tyrosyl-Methionine [extracellular] <=> H+ [cytosol] + Threonyl-Tyrosyl-Methionine [cytosol]
   Genes: SLC15A1 or SLC15A2

3214. Transport of TrpAlaPro, Extracellular
   H+ [extracellular] + Tryptophanyl-Alanyl-Proline [extracellular] <=> H+ [cytosol] + Tryptophanyl-Alanyl-Proline [cytosol]
   Genes: SLC15A1 or SLC15A2

3215. Transport of TrpArgAla, Extracellular
   H+ [extracellular] + Tryptophanyl-Arginyl-Alanine [extracellular] <=> H+ [cytosol] + Tryptophanyl-Arginyl-Alanine [cytosol]
   Genes: SLC15A1 or SLC15A2

3216. Transport of TrpAspAsp, Extracellular
   H+ [extracellular] + Tryptophanyl-Aspartyl-Aspartate [extracellular] <=> H+ [cytosol] + Tryptophanyl-Aspartyl-Aspartate [cytosol]
   Genes: SLC15A1 or SLC15A2

3217. Transport of TrpGlnGln, Extracellular
   H+ [extracellular] + Tryptophanyl-Glutaminyl-Glutamine [extracellular] <=> H+ [cytosol] + Tryptophanyl-Glutaminyl-Glutamine [cytosol]
   Genes: SLC15A1 or SLC15A2

3218. Transport of TrpGluGly, Extracellular
   H+ [extracellular] + Tryptophanyl-Glutamyl-Glycine [extracellular] <=> H+ [cytosol] + Tryptophanyl-Glutamyl-Glycine [cytosol]
   Genes: SLC15A1 or SLC15A2

3219. Transport of TrpGluLeu, Extracellular
   H+ [extracellular] + Tryptophanyl-Glutamyl-Leucine [extracellular] <=> H+ [cytosol] + Tryptophanyl-Glutamyl-Leucine [cytosol]
   Genes: SLC15A1 or SLC15A2

3220. Transport of TrpGluPro, Extracellular
   H+ [extracellular] + Tryptophanyl-Glutamyl-Proline [extracellular] <=> H+ [cytosol] + Tryptophanyl-Glutamyl-Proline [cytosol]
   Genes: SLC15A1 or SLC15A2

3221. Transport of TrpGluTyr, Extracellular
   H+ [extracellular] + Tryptophanyl-Glutamyl-Tyrosine [extracellular] <=> H+ [cytosol] + Tryptophanyl-Glutamyl-Tyrosine [cytosol]
   Genes: SLC15A1 or SLC15A2

3222. Transport of TrpGlyLeu, Extracellular
   H+ [extracellular] + Tryptophanyl-Glycyl-Leucine [extracellular] <=> H+ [cytosol] + Tryptophanyl-Glycyl-Leucine [cytosol]
   Genes: SLC15A1 or SLC15A2

3223. Transport of TrpGlyPhe, Extracellular
   H+ [extracellular] + Tryptophanyl-Glycyl-Phenylalanine [extracellular] <=> H+ [cytosol] + Tryptophanyl-Glycyl-Phenylalanine [cytosol]
   Genes: SLC15A1 or SLC15A2

3224. Transport of TrpGlyVal, Extracellular
   H+ [extracellular] + Tryptophanyl-Glycyl-Valine [extracellular] <=> H+ [cytosol] + Tryptophanyl-Glycyl-Valine [cytosol]
   Genes: SLC15A1 or SLC15A2

3225. Transport of TrpHisMet, Extracellular
   H+ [extracellular] + Tryptophanyl-Histidyl-Methionine [extracellular] <=> H+ [cytosol] + Tryptophanyl-Histidyl-Methionine [cytosol]
   Genes: SLC15A1 or SLC15A2

3226. Transport of TrpIleLys, Extracellular
   H+ [extracellular] + Tryptophanyl-Isoleucyl-Lysine [extracellular] <=> H+ [cytosol] + Tryptophanyl-Isoleucyl-Lysine [cytosol]
   Genes: SLC15A1 or SLC15A2

3227. Transport of TrpIleTrp, Extracellular
   H+ [extracellular] + Tryptophanyl-Isoleucyl-Tryptophan [extracellular] <=> H+ [cytosol] + Tryptophanyl-Isoleucyl-Tryptophan [cytosol]
   Genes: SLC15A1 or SLC15A2

3228. Transport of TrpLeuVal, Extracellular
   H+ [extracellular] + Tryptophanyl-Leucyl-Valine [extracellular] <=> H+ [cytosol] + Tryptophanyl-Leucyl-Valine [cytosol]
   Genes: SLC15A1 or SLC15A2

3229. Transport of TrpLys, Extracellular
   H+ [extracellular] + Tryptophanyl-Lysine [extracellular] <=> H+ [cytosol] + Tryptophanyl-Lysine [cytosol]
   Genes: SLC15A1 or SLC15A2

3230. Transport of TrpMetArg, Extracellular
   H+ [extracellular] + Tryptophanyl-Methionyl-Arginine [extracellular] <=> H+ [cytosol] + Tryptophanyl-Methionyl-Arginine [cytosol]
   Genes: SLC15A1 or SLC15A2

3231. Transport of TrpMetVal, Extracellular
   H+ [extracellular] + Tryptophanyl-Methionyl-Valine [extracellular] <=> H+ [cytosol] + Tryptophanyl-Methionyl-Valine [cytosol]
   Genes: SLC15A1 or SLC15A2

3232. Transport of TrpPhe, Extracellular
   H+ [extracellular] + Tryptophanyl-Phenylalanine [extracellular] <=> H+ [cytosol] + Tryptophanyl-Phenylalanine [cytosol]
   Genes: SLC15A1 or SLC15A2

3233. Transport of TrpProGly, Extracellular
   H+ [extracellular] + Tryptophanyl-Prolyl-Glycine [extracellular] <=> H+ [cytosol] + Tryptophanyl-Prolyl-Glycine [cytosol]
   Genes: SLC15A1 or SLC15A2

3234. Transport of TrpProLeu, Extracellular
   H+ [extracellular] + Tryptophanyl-Prolyl-Leucine [extracellular] <=> H+ [cytosol] + Tryptophanyl-Prolyl-Leucine [cytosol]
   Genes: SLC15A1 or SLC15A2

3235. Transport of TrpProVal, Extracellular
   H+ [extracellular] + Tryptophanyl-Prolyl-Valine [extracellular] <=> H+ [cytosol] + Tryptophanyl-Prolyl-Valine [cytosol]
   Genes: SLC15A1 or SLC15A2

3236. Transport of TrpSerTyr, Extracellular
   H+ [extracellular] + Tryptophanyl-Seryl-Tyrosine [extracellular] <=> H+ [cytosol] + Tryptophanyl-Seryl-Tyrosine [cytosol]
   Genes: SLC15A1 or SLC15A2

3237. Transport of TrpThrGlu, Extracellular
   H+ [extracellular] + Tryptophanyl-Threonyl-Glutamate [extracellular] <=> H+ [cytosol] + Tryptophanyl-Threonyl-Glutamate [cytosol]
   Genes: SLC15A1 or SLC15A2

3238. Transport of TrpThrIle, Extracellular
   H+ [extracellular] + Tryptophanyl-Threonyl-Isoleucine [extracellular] <=> H+ [cytosol] + Tryptophanyl-Threonyl-Isoleucine [cytosol]
   Genes: SLC15A1 or SLC15A2

3239. Transport of TrpThrTyr, Extracellular
   H+ [extracellular] + Tryptophanyl-Threonyl-Tyrosine [extracellular] <=> H+ [cytosol] + Tryptophanyl-Threonyl-Tyrosine [cytosol]
   Genes: SLC15A1 or SLC15A2

3240. Transport of TrpTyrGln, Extracellular
   H+ [extracellular] + Tryptophanyl-Tyrosyl-Glutamine [extracellular] <=> H+ [cytosol] + Tryptophanyl-Tyrosyl-Glutamine [cytosol]
   Genes: SLC15A1 or SLC15A2

3241. Transport of Trptyrtyr, Extracellular
   H+ [extracellular] + Tryptophanyl-Tyrosyl-Tyrosine [extracellular] <=> H+ [cytosol] + Tryptophanyl-Tyrosyl-Tyrosine [cytosol]
   Genes: SLC15A1 or SLC15A2

3242. Transport of TrpValAsp, Extracellular
   H+ [extracellular] + Tryptophanyl-Valyl-Aspartate [extracellular] <=> H+ [cytosol] + Tryptophanyl-Valyl-Aspartate [cytosol]
   Genes: SLC15A1 or SLC15A2

3243. Transport of TyrAla, Extracellular
   H+ [extracellular] + Tyrosyl-Alanine [extracellular] <=> H+ [cytosol] + Tyrosyl-Alanine [cytosol]
   Genes: SLC15A1 or SLC15A2

3244. Transport of TyrAlaPhe, Extracellular
   H+ [extracellular] + Tyrosyl-Alaninyl-Phenylalanine [extracellular] <=> H+ [cytosol] + Tyrosyl-Alaninyl-Phenylalanine [cytosol]
   Genes: SLC15A1 or SLC15A2

3245. Transport of TyrArgGlu, Extracellular
   H+ [extracellular] + Tyrosyl-Arginyl-Glutamate [extracellular] <=> H+ [cytosol] + Tyrosyl-Arginyl-Glutamate [cytosol]
   Genes: SLC15A1 or SLC15A2

3246. Transport of TyrArgSer, Extracellular
   H+ [extracellular] + Tyrosyl-Arginyl-Serine [extracellular] <=> H+ [cytosol] + Tyrosyl-Arginyl-Serine [cytosol]
   Genes: SLC15A1 or SLC15A2

3247. Transport of TyrAspArg, Extracellular
   H+ [extracellular] + Tyrosyl-Aspartyl-Arginine [extracellular] <=> H+ [cytosol] + Tyrosyl-Aspartyl-Arginine [cytosol]
   Genes: SLC15A1 or SLC15A2

3248. Transport of TyrCysGly, Extracellular
   H+ [extracellular] + Tyrosyl-Cysteinyl-Glycine [extracellular] <=> H+ [cytosol] + Tyrosyl-Cysteinyl-Glycine [cytosol]
   Genes: SLC15A1 or SLC15A2

3249. Transport of TyrCysThr, Extracellular
   H+ [extracellular] + Tyrosyl-Cysteinyl-Threonine [extracellular] <=> H+ [cytosol] + Tyrosyl-Cysteinyl-Threonine [cytosol]
   Genes: SLC15A1 or SLC15A2

3250. Transport of TyrGlu, Extracellular
   H+ [extracellular] + Tyrosyl-Glutamate [extracellular] <=> H+ [cytosol] + Tyrosyl-Glutamate [cytosol]
   Genes: SLC15A1 or SLC15A2

3251. Transport of TyrLeuArg, Extracellular
   H+ [extracellular] + Tyrosyl-Leucyl-Arginine [extracellular] <=> H+ [cytosol] + Tyrosyl-Leucyl-Arginine [cytosol]
   Genes: SLC15A1 or SLC15A2

3252. Transport of TyrPheTyr, Extracellular
   H+ [extracellular] + Tyrosyl-Phenylalanyl-Tyrosine [extracellular] <=> H+ [cytosol] + Tyrosyl-Phenylalanyl-Tyrosine [cytosol]
   Genes: SLC15A1 or SLC15A2

3253. Transport of TyrThr, Extracellular
   H+ [extracellular] + Tyrosyl-Threonine [extracellular] <=> H+ [cytosol] + Tyrosyl-Threonine [cytosol]
   Genes: SLC15A1 or SLC15A2

3254. Transport of TyrTrpPhe, Extracellular
   H+ [extracellular] + Tyrosyl-Tryptophanyl-Phenylalanine [extracellular] <=> H+ [cytosol] + Tyrosyl-Tryptophanyl-Phenylalanine [cytosol]
   Genes: SLC15A1 or SLC15A2

3255. Transport of Tyrtyr, Extracellular
   H+ [extracellular] + Tyrosyl-Tyrosine [extracellular] <=> H+ [cytosol] + Tyrosyl-Tyrosine [cytosol]
   Genes: SLC15A1 or SLC15A2

3256. Transport of TyrValMet, Extracellular
   H+ [extracellular] + Tyrosyl-Valyl-Methionine [extracellular] <=> H+ [cytosol] + Tyrosyl-Valyl-Methionine [cytosol]
   Genes: SLC15A1 or SLC15A2

3257. Transport of ValArgGly, Extracellular
   H+ [extracellular] + Valyl-Arginyl-Glycine [extracellular] <=> H+ [cytosol] + Valyl-Arginyl-Glycine [cytosol]
   Genes: SLC15A1 or SLC15A2

3258. Transport of ValHisAsn, Extracellular
   H+ [extracellular] + Valyl-Histidyl-Asparagine [extracellular] <=> H+ [cytosol] + Valyl-Histidyl-Asparagine [cytosol]
   Genes: SLC15A1 or SLC15A2

3259. Transport of ValLeuPhe, Extracellular
   H+ [extracellular] + Valyl-Leucyl-Phenylalanine [extracellular] <=> H+ [cytosol] + Valyl-Leucyl-Phenylalanine [cytosol]
   Genes: SLC15A1 or SLC15A2

3260. Transport of ValLysTyr, Extracellular
   H+ [extracellular] + Valyl-Lysyl-Tyrosine [extracellular] <=> H+ [cytosol] + Valyl-Lysyl-Tyrosine [cytosol]
   Genes: SLC15A1 or SLC15A2

3261. Transport of ValPheArg, Extracellular
   H+ [extracellular] + Valyl-Phenylalanyl-Arginine [extracellular] <=> H+ [cytosol] + Valyl-Phenylalanyl-Arginine [cytosol]
   Genes: SLC15A1 or SLC15A2

3262. Transport of ValProTrp, Extracellular
   H+ [extracellular] + Valyl-Prolyl-Tryptophan [extracellular] <=> H+ [cytosol] + Valyl-Prolyl-Tryptophan [cytosol]
   Genes: SLC15A1 or SLC15A2

3263. Transport of ValSerArg, Extracellular
   H+ [extracellular] + Valyl-Seryl-Arginine [extracellular] <=> H+ [cytosol] + Valyl-Seryl-Arginine [cytosol]
   Genes: SLC15A1 or SLC15A2

3264. Transport of ValTrpPhe, Extracellular
   H+ [extracellular] + Valyl-Tryptophanyl-Phenylalanine [extracellular] <=> H+ [cytosol] + Valyl-Tryptophanyl-Phenylalanine [cytosol]
   Genes: SLC15A1 or SLC15A2

3265. Transport of ValTrpVal, Extracellular
   H+ [extracellular] + Valyl-Tryptophanyl-Valine [extracellular] <=> H+ [cytosol] + Valyl-Tryptophanyl-Valine [cytosol]
   Genes: SLC15A1 or SLC15A2

3266. Transport of ValVal, Extracellular
   H+ [extracellular] + Valyl-Valine [extracellular] <=> H+ [cytosol] + Valyl-Valine [cytosol]
   Genes: SLC15A1 or SLC15A2

3267. Transport of TrpGlyAsp, Extracellular
   H+ [extracellular] + Tryptophanyl-Glycyl-Aspartate [extracellular] <=> H+ [cytosol] + Tryptophanyl-Glycyl-Aspartate [cytosol]
   Genes: SLC15A1 or SLC15A2

3268. Transport of 2-Palmitoylglycerophosphocholine
   2-Palmitoylglycerophosphocholine [extracellular] <=> 2-Palmitoylglycerophosphocholine [cytosol]

3269. transport of 1-Gamma-Linolenoyl-Cholesterol (cytosol to extracellular)
   1-Gamma-Linolenoyl-Cholesterol, Cholesterol-Ester (18:3, Delta 6, 9, 12) [extracellular] <=> 1-Gamma-Linolenoyl-Cholesterol, Cholesterol-Ester (18:3, Delta 6, 9, 12) [cytosol]

3270. transport of 1-Gamma-Linolenoyl-Cholesterol (cytosol to lysosome)
   1-Gamma-Linolenoyl-Cholesterol, Cholesterol-Ester (18:3, Delta 6, 9, 12) [cytosol] <=> 1-Gamma-Linolenoyl-Cholesterol, Cholesterol-Ester (18:3, Delta 6, 9, 12) [lysosome]

3271. transport of 1-Linoleoyl-Cholesterol (cytosol to extracellular)
   1-Linoleoyl-Cholesterol, Cholesterol-Ester (18:2, Delta 9, 12) [extracellular] <=> 1-Linoleoyl-Cholesterol, Cholesterol-Ester (18:2, Delta 9, 12) [cytosol]

3272. transport of 1-Linoleoyl-Cholesterol (cytosol to lysosome)
   1-Linoleoyl-Cholesterol, Cholesterol-Ester (18:2, Delta 9, 12) [cytosol] <=> 1-Linoleoyl-Cholesterol, Cholesterol-Ester (18:2, Delta 9, 12) [lysosome]

3273. Transport of 1-Vaccenoyl-Cholesterol, Cholesterol-Ester (18:1, Delta 11)
   1-Vaccenoyl-Cholesterol, Cholesterol-Ester (18:1, Delta 11) [extracellular] <=> 1-Vaccenoyl-Cholesterol, Cholesterol-Ester (18:1, Delta 11) [cytosol]

3274. transport of 1-Vaccenoyl-Cholesterol (cytosol to lysosome)
   1-Vaccenoyl-Cholesterol, Cholesterol-Ester (18:1, Delta 11) [cytosol] <=> 1-Vaccenoyl-Cholesterol, Cholesterol-Ester (18:1, Delta 11) [lysosome]

3275. transport of 1-Timnodnoyl-Cholesterol (cytosol to extracellular)
   cholesteryl (5Z,8Z,11Z,14Z,17Z)-eicosapentaenoate [extracellular] <=> cholesteryl (5Z,8Z,11Z,14Z,17Z)-eicosapentaenoate [cytosol]

3276. transport of 1-Timnodnoyl-Cholesterol (cytosol to lysosome)
   cholesteryl (5Z,8Z,11Z,14Z,17Z)-eicosapentaenoate [cytosol] <=> cholesteryl (5Z,8Z,11Z,14Z,17Z)-eicosapentaenoate [lysosome]

3277. transport of Cholesteryl Arachidonate (cytosol to extracellular)
   Cholesteryl Arachidonate, Cholesterol-Ester (20:4, Delta 5,8,11,14) [extracellular] <=> Cholesteryl Arachidonate, Cholesterol-Ester (20:4, Delta 5,8,11,14) [cytosol]

3278. transport of Cholesteryl Arachidonate (cytosol to lysosome)
   Cholesteryl Arachidonate, Cholesterol-Ester (20:4, Delta 5,8,11,14) [cytosol] <=> Cholesteryl Arachidonate, Cholesterol-Ester (20:4, Delta 5,8,11,14) [lysosome]

3279. transport of Cholesteryl Docosahexanoate (cytosol to extracellular)
   Cholesteryl Docosahexanoate, Cholesterol-Ester (22:6, Delta 4,7,10,13,16,19) [extracellular] <=> Cholesteryl Docosahexanoate, Cholesterol-Ester (22:6, Delta 4,7,10,13,16,19) [cytosol]

3280. transport of Cholesteryl Docosahexanoate (cytosol to lysosome)
   Cholesteryl Docosahexanoate, Cholesterol-Ester (22:6, Delta 4,7,10,13,16,19) [cytosol] <=> Cholesteryl Docosahexanoate, Cholesterol-Ester (22:6, Delta 4,7,10,13,16,19) [lysosome]

3281. transport of 1-Docosatetraenoyglycerophosphoethanolam... (cytosol to extracellular)
   1-Docosatetraenoyglycerophosphoethanolamine (22:4, Delta 7, 10, 13, 16) [extracellular] <=> 1-Docosatetraenoyglycerophosphoethanolamine (22:4, Delta 7, 10, 13, 16) [cytosol]

3282. Transport of Lysopc A C26:1 (Delta 5)
   Lysopc A C26:1 (Delta 5) [extracellular] <=> Lysopc A C26:1 (Delta 5) [cytosol]

3283. Transport of Lysopc A C28:1 (Delta 5)
   Lysopc A C28:1 (Delta 5) [extracellular] <=> Lysopc A C28:1 (Delta 5) [cytosol]

3284. Transport of Lysopc A C28:0
   Lysopc A C28:0 [extracellular] <=> Lysopc A C28:0 [cytosol]

3285. Transport of 3-Hydroxy Butyryl Carnitine
   3-Hydroxy Butyryl Carnitine [extracellular] <=> 3-Hydroxy Butyryl Carnitine [cytosol]
   Evidence: PMID 11489939, 17347912, 20157782

3286. Transport of 3-Hydroxydodecanoylcarnitine
   3-Hydroxydodecanoylcarnitine [extracellular] <=> 3-Hydroxydodecanoylcarnitine [cytosol]
   Evidence: PMID 15535801

3287. Transport of 3-Hydroxydecanoylcarnitine
   3-Hydroxydecanoylcarnitine [extracellular] <=> 3-Hydroxydecanoylcarnitine [cytosol]
   Evidence: PMID 19720082

3288. Transport of 3-Hydroxyhexadecenoylcarnitine
   3-Hydroxyhexadecenoylcarnitine [extracellular] <=> 3-Hydroxyhexadecenoylcarnitine [cytosol]
   Evidence: PMID 19720082

3289. Transport of 3-Hydroxyhexadecanoylcarnitine
   3-Hydroxyhexadecanoylcarnitine [extracellular] <=> 3-Hydroxyhexadecanoylcarnitine [cytosol]
   Evidence: PMID 19720082

3290. Transport of 3-Hydroxy-Isovaleryl Carnitine
   3-Hydroxy-Isovaleryl Carnitine [extracellular] <=> 3-Hydroxy-Isovaleryl Carnitine [cytosol]
   Evidence: PMID 19720082

3291. Transport of 3-Hydroxyoctadecadienoylcarnitine
   3-Hydroxyoctadecadienoylcarnitine [extracellular] <=> 3-Hydroxyoctadecadienoylcarnitine [cytosol]

3292. Transport of 3-Hydroxyoctadecanoyl Carnitine
   3-Hydroxyoctadecanoyl Carnitine [extracellular] <=> 3-Hydroxyoctadecanoyl Carnitine [cytosol]
   Evidence: PMID 19720082

3293. Transport of 3-Hydroxy-Octadecenoyl Carnitine
   3-Hydroxy-Octadecenoyl Carnitine [extracellular] <=> 3-Hydroxy-Octadecenoyl Carnitine [cytosol]
   Evidence: PMID 19720082

3294. Transport of 3-Hydroxy-Tetradecanoyl Carnitine
   3-Hydroxy-Tetradecanoyl Carnitine [extracellular] <=> 3-Hydroxy-Tetradecanoyl Carnitine [cytosol]
   Evidence: PMID 20583174

3295. Transport of 3-Hydroxy Tetradecenoyl-7-Carnitine
   3-Hydroxy Tetradecenoyl-7-Carnitine [extracellular] <=> 3-Hydroxy Tetradecenoyl-7-Carnitine [cytosol]
   Evidence: PMID 21281499

3296. Transport of 3-Hydroxy Trans7, 10-Hexadecadienoyl Carnitine
   3-Hydroxy Trans7,10-Hexadecadienoyl Carnitine [extracellular] <=> 3-Hydroxy Trans7,10-Hexadecadienoyl Carnitine [cytosol]
   Evidence: PMID 21281499